UTP and CTP dephosphorylation II in Stanieria cyanosphaera
Subsystem of Stanieria-Cyanosphaera (paromita98/RECONSTRUCTION-OF-GENOME-SCALE-METABOLIC-MODEL), a genome-scale metabolic model of Stanieria cyanosphaera. It holds 3 reactions and 8 genes.

- H2O + ATP -> Phosphate + H+ + ADP in the cytosol. ATP phosphohydrolase (protein-secreting) (EC 7.1.2.2, 3.6.3.14), encoded by NC_019748_1_3659313_3657898 or NC_019748_1_125897_126688 or NC_019748_1_1510706_1512169 or NC_019748_1_2039698_2038235 or NC_019748_1_2437356_2436187 or NC_019748_1_357924_359420 or NC_019748_1_871704_873170.
- NH3 + ATP + UTP -> Phosphate + 2 H+ + ADP + CTP in the cytosol. UTP:ammonia ligase(ADP-forming) (EC 6.3.4.2), encoded by NC_019748_1_4465738_4464152.
- H2O + ATP + L-Glutamine + UTP -> Phosphate + 2 H+ + ADP + L-Glutamate + CTP in the cytosol. UTP:L-glutamine amido-ligase (ADP-forming) (EC 6.3.4.2), encoded by NC_019748_1_4465738_4464152.